Gallimonas_sp944367465_corn_gapFilled_adapted (ParkinsonLab/Chicken_microbiome): trehalose biosynthesis IV
Organism: an organism or community that the file does not name
3 reactions and 1 gene.

1. Maltose alpha-D-glucosylmutase, EC 5.4.99.16
   Maltose ⇌ TRHL  (cytosol)
   Genes: k141_584_3940_2552
   KEGG R01557, R06218; MetaNetX MNXR101757

2. Maltose alpha-D-glucosylmutase, EC 5.4.99.16
   alpha-Maltose ⇌ TRHL  (cytosol)
   Genes: k141_584_3940_2552

3. Maltose alpha-D-glucosylmutase, EC 5.4.99.16
   beta-Maltose ⇌ TRHL  (cytosol)
   Genes: k141_584_3940_2552